Gut microbiome atlas model msp_1356: Chloroalkane and chloroalkene degradation
Organism: Anaeromassilibacillus sp. An250 (metagenomic species pangenome msp_1356)
5 reactions.
The model file names no subsystems; reactions are grouped by the subsystem or pathway that their identifiers have in BiGG, VMH, KEGG or MetaCyc, so a group may be only a fragment of its pathway.

1. Chloroacetaldehyde:NAD+ oxidoreductase (rxn03598), EC 1.2.1.3
   H2O + NAD + 2-Chloroethanal => NADH + 2 H+ + Chloroacetic acid  (cytosol)

2. trans-3-Chloro-2-propene-1-ol:NAD+ oxidoreductase (rxn14054), EC 1.1.1.1
   NAD + trans-3-Chloro-2-propene-1-ol <=> NADH + H+ + 3-Chloroallyl aldehyde  (cytosol)

3. rxn03552, EC 1.2.1.3
   H2O + 3-Chloroallyl aldehyde => 3 H+ + trans-3-Chloroacrylic acid  (cytosol)

4. cis-3-Chloro-2-propene-1-ol:NAD+ oxidoreductase (rxn14089), EC 1.1.1.1
   NAD + cis-3-Chloro-2-propene-1-ol <=> NADH + H+ + cis-3-Chloroallyl aldehyde  (cytosol)

5. rxn06890, EC 1.2.1.3
   H2O + cis-3-Chloroallyl aldehyde => 3 H+ + cis-3-Chloroacrylic acid  (cytosol)